One subsystem of Path2Models BMID000000142502, a genome-scale metabolic model of Staphylococcus aureus subsp. aureus (strain ED133): 2 reactions and 2 genes.
The model assigns no subsystems; reactions are grouped by the KEGG pathway of their KEGG reaction, so a group may be only a fragment of its pathway. Arrows are two-way because the pipeline did not curate directions.

1. 4-Nitrophenyl phosphate phosphohydrolase, EC 3.1.3.1, 3.1.3.2, 3.1.3.41
   H2O + 4-nitrophenyl phosphate ⇌ H(+) + 4-nitrophenolate + phosphate  (intracellular)
   Genes: SAOV_2675

2. Benzoyl phosphate phosphohydrolase, EC 3.6.1.7
   H2O + Benzoyl phosphate ⇌ 2 H(+) + benzoate + phosphate  (intracellular)
   Genes: SAOV_1414

Subsystem: Aminobenzoate degradation